One subsystem of AGORA2 Escherichia coli P0302293 9, a genome-scale metabolic model of Escherichia coli P0302293 9, version 2.01: 15 reactions and 16 genes.

- 5-amino-1-(5-phospho-D-ribosyl)imidazole-4-carboxylate + H+ => 5-amino-1-(5-phospho-D-ribosyl)imidazole + CO2 in the cytosol. 5aizc decarboxylase (EC 4.1.1.21), encoded by (ECP03022939_RS02660 and ECP03022939_RS02665) or ECP03022939_RS02660 or ECP03022939_RS02665.
- Adenosine + H2O + H+ => Inosine + Ammonium in the cytosol. Adenosine Deaminase (EC 3.5.4.4), encoded by ECP03022939_RS18450.
- Inosine + phosphate <=> Hypoxanthine + alpha-D-Ribose 1-phosphate in the cytosol. Purine-Nucleoside Phosphorylase (Inosine) (EC 2.4.2.1, 2.4.2.15), encoded by ECP03022939_RS24375 or ECP03022939_RS11760.
- Deoxyinosine + phosphate <=> 2-Deoxy-D-ribose 1-phosphate + Hypoxanthine in the cytosol. Purine-Nucleoside Phosphorylase (Deoxyinosine) (EC 2.4.2.1, 2.4.2.4), encoded by ECP03022939_RS24375 or ECP03022939_RS11760.
- 2-deoxyadenosine + phosphate <=> 2-Deoxy-D-ribose 1-phosphate + Adenine in the cytosol. Purine-Nucleoside Phosphorylase (Deoxyadenosine) (EC 2.4.2.1), encoded by ECP03022939_RS24375 or ECP03022939_RS11760.
- Deoxyguanosine + phosphate <=> 2-Deoxy-D-ribose 1-phosphate + Guanine in the cytosol. Purine-Nucleoside Phosphorylase (Deoxyguanosine) (EC 2.4.2.1, 2.4.2.4), encoded by ECP03022939_RS24375 or ECP03022939_RS11760.
- Guanine + H2O + H+ => Ammonium + Xanthine in the cytosol. Guanine Deaminase (EC 3.5.4.3), encoded by ECP03022939_RS14380.
- Diphosphate + Xanthosine 5-phosphate <=> 5-Phospho-alpha-D-ribose 1-diphosphate + Xanthine in the cytosol. Xanthine phosphoribosyltransferase, reversible (EC 2.4.2.22, 2.4.2.8), encoded by ECP03022939_RS00610 or ECP03022939_RS01365.
- H2O + NAD+ + Xanthine => H+ + NADH + Urate in the cytosol. Xanthine:NAD+ Oxidoreductase (EC 1.17.1.4), encoded by ECP03022939_RS14305 and ECP03022939_RS14300 and ECP03022939_RS14295.
- Guanosine + phosphate <=> Guanine + alpha-D-Ribose 1-phosphate in the cytosol. Purine-Nucleoside Phosphorylase (Guanosine) (EC 2.4.2.1, 2.4.2.15), encoded by ECP03022939_RS24375 or ECP03022939_RS11760.
- Adenosine + H2O => Adenine + D-ribose in the cytosol. adenosine hydrolase (EC 3.2.2.8), encoded by ECP03022939_RS00120 or ECP03022939_RS10160.
- Allantoin + H2O => allantoate + H+ in the cytosol. allantoinase (EC 3.5.2.5), encoded by ECP03022939_RS02610.
- H2O + IMP => Inosine + phosphate in the cytosol. 5-Nucleotidase (IMP) (EC 3.1.3.5, 3.1.3.99), encoded by ECP03022939_RS02485.
- NAD+ + (-)-Ureidoglycolate => H+ + NADH + Oxalureate in the cytosol. ureidoglycolate dehydrogenase (EC 1.1.1.154), encoded by ECP03022939_RS02635.
- NADP+ + (-)-Ureidoglycolate <=> H+ + NADPH + Oxalureate in the cytosol. (S)-urdglyc[c]:nad[c]P+ oxidoreductase (EC 1.1.1.154), encoded by ECP03022939_RS02635.

Subsystem: Purine catabolism